EMBL GEMs Propionibacterium humerusii P08: Cell Envelope Biosynthesis
Organism: Propionibacterium humerusii P08
49 reactions and 30 genes.
The model file names no subsystems; reactions are grouped by the subsystem or pathway that their identifiers have in BiGG, VMH, KEGG or MetaCyc, so a group may be only a fragment of its pathway.

1. D-alanine-D-alanine ligase (reversible) (ALAALAr), EC 6.3.2.4
   2 D-Alanine + ATP ⇌ ADP + D-Alanyl-D-alanine + H+ + Phosphate  (cytosol)
   Genes: WP_002526611.1 or WP_002528393.1 or WP_002528394.1

2. UDP-N-acetylmuramoyl-L-alanyl-D-glutamyl-meso-2,6-diaminopimeloyl-D-alanyl-D-alanine synthetase (UGMDDS), EC 6.3.2.10
   D-Alanyl-D-alanine + ATP + UDP-N-acetylmuramoyl-L-alanyl-D-gamma-glutamyl-meso-2,6-diaminopimelate → ADP + H+ + Phosphate + UDP-N-acetylmuramoyl-L-alanyl-D-glutamyl-meso-2,6-diaminopimeloyl-D-alanyl-D-alanine  (cytosol)
   Genes: K6J76_RS07445

3. Phospho-N-acetylmuramoyl-pentapeptide-transferase (meso-2,6-diaminopimelate) (PAPPT3), EC 2.7.8.13
   Undecaprenyl phosphate + UDP-N-acetylmuramoyl-L-alanyl-D-glutamyl-meso-2,6-diaminopimeloyl-D-alanyl-D-alanine → Undecaprenyl-diphospho-N-acetylmuramoyl-L-alanyl-D-glutamyl-meso-2,6-diaminopimeloyl-D-alanyl-D-alanine + UMP  (cytosol)
   Genes: mraY

4. UDP-N-acetylglucosamine-N-acetylmuramyl-(pentapeptide)pyrophosphoryl-undecaprenol N-acetylglucosamine transferase (UAGPT3), EC 2.4.1.227
   UDP-N-acetyl-D-glucosamine + Undecaprenyl-diphospho-N-acetylmuramoyl-L-alanyl-D-glutamyl-meso-2,6-diaminopimeloyl-D-alanyl-D-alanine → H+ + Undecaprenyl-diphospho-N-acetylmuramoyl-(N-acetylglucosamine)-L-ala-D-glu-meso-2,6-diaminopimeloyl-D-ala-D-ala + UDP  (cytosol)
   Genes: murG

5. Fatty-acid-CoA ligase (decanoate transport via vectoral Co-A coupling) (FACOAL100t2pp)
   ATP [cytosol] + Coenzyme A [cytosol] + Decanoate (n-C10:0) [periplasm] + H+ [periplasm] → AMP [cytosol] + Decanoyl-CoA (n-C10:0CoA) [cytosol] + H+ [cytosol] + Diphosphate [cytosol]
   Genes: K6J76_RS11550 or WP_002528617.1 or WP_002528618.1

6. Fatty-acid-CoA thioesterase (decanoate) (FACOAE100), EC 3.1.2.2
   Decanoyl-CoA (n-C10:0CoA) + H2O → Coenzyme A + Decanoate (n-C10:0) + H+  (cytosol)
   Genes: K6J76_RS06050

7. Fatty-acid-CoA ligase (dodecanoate transport via vectoral Co-A coupling) (FACOAL120t2pp)
   ATP [cytosol] + Coenzyme A [cytosol] + Dodecanoate (n-C12:0) [periplasm] + H+ [periplasm] → AMP [cytosol] + Dodecanoyl-CoA (n-C12:0CoA) [cytosol] + H+ [cytosol] + Diphosphate [cytosol]
   Genes: K6J76_RS11550 or WP_002528617.1 or WP_002528618.1

8. Fatty-acid-CoA thioesterase (dodecanoate) (FACOAE120), EC 3.1.2.2
   Dodecanoyl-CoA (n-C12:0CoA) + H2O → Coenzyme A + Dodecanoate (n-C12:0) + H+  (cytosol)
   Genes: K6J76_RS06050

9. Acyl-[acyl-carrier-protein] synthetase  (n-C12:0) (AACPS7), EC 6.2.1.
   Acyl carrier protein + ATP + Dodecanoate (n-C12:0) → AMP + Dodecanoyl-ACP (n-C12:0ACP) + Diphosphate  (cytosol)

10. Fatty-acid-CoA ligase (tetradecanoate transport via vectoral Co-A coupling) (FACOAL140t2pp)
   ATP [cytosol] + Coenzyme A [cytosol] + H+ [periplasm] + Tetradecanoate (n-C14:0) [periplasm] → AMP [cytosol] + H+ [cytosol] + Diphosphate [cytosol] + Tetradecanoyl-CoA (n-C14:0CoA) [cytosol]
   Genes: K6J76_RS11550 or WP_002528617.1 or WP_002528618.1

11. Fatty-acid-CoA thioesterase (tetradecanoate) (FACOAE140), EC 3.1.2.2
   H2O + Tetradecanoyl-CoA (n-C14:0CoA) → Coenzyme A + H+ + Tetradecanoate (n-C14:0)  (cytosol)
   Genes: K6J76_RS06050

12. Acyl-[acyl-carrier-protein] synthetase (n-C14:0) (AACPS1), EC 6.2.1.20
   Acyl carrier protein + ATP + Tetradecanoate (n-C14:0) → AMP + Myristoyl-ACP (n-C14:0ACP) + Diphosphate  (cytosol)

13. Fatty-acid-CoA ligase (tetradecenoate transport via vectoral Co-A coupling) (FACOAL141t2pp)
   ATP [cytosol] + Coenzyme A [cytosol] + H+ [periplasm] + Tetradecenoate (n-C14:1) [periplasm] → AMP [cytosol] + H+ [cytosol] + Diphosphate [cytosol] + Tetradecenoyl-CoA (n-C14:1CoA) [cytosol]
   Genes: K6J76_RS11550 or WP_002528617.1 or WP_002528618.1

14. Fatty-acid-CoA thioesterase (tetradecenoate) (FACOAE141)
   H2O + Tetradecenoyl-CoA (n-C14:1CoA) → Coenzyme A + H+ + Tetradecenoate (n-C14:1)  (cytosol)
   Genes: K6J76_RS06050

15. Fatty-acid-CoA ligase (hexadecanoate transport via vectoral Co-A coupling) (FACOAL160t2pp)
   ATP [cytosol] + Coenzyme A [cytosol] + H+ [periplasm] + Hexadecanoate (n-C16:0) [periplasm] → AMP [cytosol] + H+ [cytosol] + Palmitoyl-CoA (n-C16:0CoA) [cytosol] + Diphosphate [cytosol]
   Genes: K6J76_RS11550 or WP_002528617.1 or WP_002528618.1

16. Fatty-acid-CoA thioesterase (hexadecanoate) (FACOAE160), EC 3.1.2.22
   H2O + Palmitoyl-CoA (n-C16:0CoA) → Coenzyme A + H+ + Hexadecanoate (n-C16:0)  (cytosol)
   Genes: K6J76_RS06050

17. Acyl-[acyl-carrier-protein] synthetase  (n-C16:0) (AACPS3), EC 6.2.1.20
   Acyl carrier protein + ATP + Hexadecanoate (n-C16:0) → AMP + Palmitoyl-ACP (n-C16:0ACP) + Diphosphate  (cytosol)

18. Fatty-acid-CoA ligase (hexadecenoate transport via vectoral Co-A coupling) (FACOAL161t2pp)
   ATP [cytosol] + Coenzyme A [cytosol] + H+ [periplasm] + Hexadecenoate (n-C16:1) [periplasm] → AMP [cytosol] + H+ [cytosol] + Hexadecenoyl-CoA (n-C16:1CoA) [cytosol] + Diphosphate [cytosol]
   Genes: K6J76_RS11550 or WP_002528617.1 or WP_002528618.1

19. Fatty-acid-CoA thioesterase (hexadecenoate) (FACOAE161)
   H2O + Hexadecenoyl-CoA (n-C16:1CoA) → Coenzyme A + H+ + Hexadecenoate (n-C16:1)  (cytosol)
   Genes: K6J76_RS06050

20. Fatty-acid-CoA ligase (octadecanoate transport via vectoral Co-A coupling) (FACOAL180t2pp)
   ATP [cytosol] + Coenzyme A [cytosol] + H+ [periplasm] + Octadecanoate (n-C18:0) [periplasm] → AMP [cytosol] + H+ [cytosol] + Diphosphate [cytosol] + Stearoyl-CoA (n-C18:0CoA) [cytosol]
   Genes: K6J76_RS11550 or WP_002528617.1 or WP_002528618.1

21. Fatty-acid-CoA thioesterase (octadecanoate) (FACOAE180), EC 3.1.2.2
   H2O + Stearoyl-CoA (n-C18:0CoA) → Coenzyme A + H+ + Octadecanoate (n-C18:0)  (cytosol)
   Genes: K6J76_RS06050

22. Acyl-[acyl-carrier-protein] synthetase  (n-C18:0) (AACPS6), EC 6.2.1.20
   Acyl carrier protein + ATP + Octadecanoate (n-C18:0) → AMP + Octadecanoyl-ACP (n-C18:0ACP) + Diphosphate  (cytosol)

23. Fatty-acid-CoA ligase (octadecenoate transport via vectoral Co-A coupling) (FACOAL181t2pp)
   ATP [cytosol] + Coenzyme A [cytosol] + H+ [periplasm] + Octadecenoate (n-C18:1) [periplasm] → AMP [cytosol] + H+ [cytosol] + Octadecenoyl-CoA (n-C18:1CoA) [cytosol] + Diphosphate [cytosol]
   Genes: K6J76_RS11550 or WP_002528617.1 or WP_002528618.1

24. Fatty-acid-CoA thioesterase (octadecenoate) (FACOAE181)
   H2O + Octadecenoyl-CoA (n-C18:1CoA) → Coenzyme A + H+ + Octadecenoate (n-C18:1)  (cytosol)
   Genes: K6J76_RS06050

25. Fatty-acid-CoA ligase (hexanoate transport via vectoral Co-A coupling) (FACOAL60t2pp)
   ATP [cytosol] + Coenzyme A [cytosol] + H+ [periplasm] + Hexanoate (n-C6:0) [periplasm] → AMP [cytosol] + H+ [cytosol] + Hexanoyl-CoA (n-C6:0CoA) [cytosol] + Diphosphate [cytosol]
   Genes: K6J76_RS11550 or WP_002528617.1 or WP_002528618.1

26. Fatty-acid-CoA thioesterase (hexanoate) (FACOAE60)
   H2O + Hexanoyl-CoA (n-C6:0CoA) → Coenzyme A + H+ + Hexanoate (n-C6:0)  (cytosol)
   Genes: K6J76_RS06050

27. Fatty-acid-CoA ligase (octanoate transport via vectoral Co-A coupling) (FACOAL80t2pp)
   ATP [cytosol] + Coenzyme A [cytosol] + H+ [periplasm] + Octanoate (n-C8:0) [periplasm] → AMP [cytosol] + H+ [cytosol] + Octanoyl-CoA (n-C8:0CoA) [cytosol] + Diphosphate [cytosol]
   Genes: K6J76_RS11550 or WP_002528617.1 or WP_002528618.1

28. Fatty-acid-CoA thioesterase (octanoate) (FACOAE80)
   H2O + Octanoyl-CoA (n-C8:0CoA) → Coenzyme A + H+ + Octanoate (n-C8:0)  (cytosol)
   Genes: K6J76_RS06050

29. Glucosamine-1-phosphate N-acetyltransferase (G1PACT), EC 2.3.1.157
   Acetyl-CoA + D-Glucosamine 1-phosphate → N-Acetyl-D-glucosamine 1-phosphate + Coenzyme A + H+  (cytosol)
   Genes: WP_002526938.1 or K6J76_RS06690 or K6J76_RS11860

30. UDP-N-acetylglucosamine diphosphorylase (UAGDP), EC 2.7.7.23
   N-Acetyl-D-glucosamine 1-phosphate + H+ + UTP → Diphosphate + UDP-N-acetyl-D-glucosamine  (cytosol)
   Genes: WP_002526938.1 or K6J76_RS06690 or K6J76_RS11860

31. UDP-N-acetylglucosamine 1-carboxyvinyltransferase (UAGCVT), EC 2.5.1.7
   Phosphoenolpyruvate + UDP-N-acetyl-D-glucosamine → Phosphate + UDP-N-acetyl-3-O-(1-carboxyvinyl)-D-glucosamine  (cytosol)
   Genes: relB

32. UDP-N-acetylenolpyruvoylglucosamine reductase (UAPGR), EC 1.3.1.98
   H+ + Nicotinamide adenine dinucleotide phosphate - reduced + UDP-N-acetyl-3-O-(1-carboxyvinyl)-D-glucosamine → Nicotinamide adenine dinucleotide phosphate + UDP-N-acetylmuramate  (cytosol)
   Genes: K6J76_RS09765

33. UDP-N-acetylmuramoyl-L-alanine synthetase (UAMAS), EC 6.3.2.8
   L-Alanine + ATP + UDP-N-acetylmuramate → ADP + H+ + Phosphate + UDP-N-acetylmuramoyl-L-alanine  (cytosol)
   Genes: murC

34. UDP-N-acetylmuramoyl-L-alanyl-D-glutamate synthetase (UAMAGS), EC 6.3.2.9
   ATP + D-Glutamate + UDP-N-acetylmuramoyl-L-alanine → ADP + H+ + Phosphate + UDP-N-acetylmuramoyl-L-alanyl-D-glutamate  (cytosol)
   Genes: murD

35. UDP-N-acetylmuramoyl-L-alanyl-D-glutamyl-meso-2,6-diaminopimelate synthetase (UAAGDS), EC 6.3.2.13
   Meso-2,6-Diaminoheptanedioate + ATP + UDP-N-acetylmuramoyl-L-alanyl-D-glutamate → ADP + H+ + Phosphate + UDP-N-acetylmuramoyl-L-alanyl-D-gamma-glutamyl-meso-2,6-diaminopimelate  (cytosol)
   Genes: WP_002527653.1 or K6J76_RS08490

36. UTP-glucose-1-phosphate uridylyltransferase (irreversible) (GALUi), EC 2.7.7.9
   D-Glucose 1-phosphate + H+ + UTP → Diphosphate + UDPglucose  (cytosol)
   Genes: K6J76_RS11860 or K6J76_RS02555

37. UDPglucose 6-dehydrogenase (UDPGD), EC 1.1.1.22
   H2O + 2 Nicotinamide adenine dinucleotide + UDPglucose → 3 H+ + 2 Nicotinamide adenine dinucleotide - reduced + UDP-D-glucuronate  (cytosol)
   Genes: K6J76_RS00695 or K6J76_RS08255

38. Glutamine-fructose-6-phosphate transaminase (GF6PTA), EC 2.6.1.16
   D-Fructose 6-phosphate + L-Glutamine → D-Glucosamine 6-phosphate + L-Glutamate  (cytosol)
   Genes: glmS

39. Phosphoglucosamine mutase (PGAMT), EC 5.4.2.10
   D-Glucosamine 1-phosphate ⇌ D-Glucosamine 6-phosphate  (cytosol)
   Genes: glmM

40. Glutamate racemase (GLUR), EC 5.1.1.3
   D-Glutamate ⇌ L-Glutamate  (cytosol)
   Genes: murI

41. Myo-inositol 1-phosphatase (MI1PP), EC 3.1.3.25
   H2O + 1D-myo-Inositol 1-phosphate → Myo-Inositol + Phosphate  (cytosol)
   Genes: K6J76_RS06735 or K6J76_RS10610

42. Murein polymerizing transglycosylase (MPTGex)
   2 Undecaprenyl-diphospho-N-acetylmuramoyl-(N-acetylglucosamine)-L-ala-D-glu-meso-2,6-diaminopimeloyl-D-ala-D-ala → 2 H+ + Two linked disacharide pentapeptide murein units (uncrosslinked, middle of chain) + 2 Undecaprenyl diphosphate  (extracellular space)
   Genes: WP_002529244.1

43. Murein crosslinking transpeptidase 1A:(A2pm->D-ala) (periplasm) (MCTP1Aex)
   Two linked disacharide pentapeptide murein units (uncrosslinked, middle of chain) → D-Alanine + Two disacharide linked murein units, pentapeptide crosslinked tetrapeptide (A2pm->D-ala) (middle of chain)  (extracellular space)
   Genes: WP_002529244.1

44. Murein crosslinking transpeptidase 1B:(A2pm->A2pm) (periplasm) (MCTP1Bex)
   Two linked disacharide pentapeptide murein units (uncrosslinked, middle of chain) → D-Alanyl-D-alanine + Two disacharide linked murein units, pentapeptide corsslinked tripeptide (A2pm->A2pm) (middle of chain)  (extracellular space)
   Genes: WP_002529244.1

45. Murein polymerizing transglycosylase 2 (three linked units) (MPTG2ex)
   Two linked disacharide pentapeptide murein units (uncrosslinked, middle of chain) + Undecaprenyl-diphospho-N-acetylmuramoyl-(N-acetylglucosamine)-L-ala-D-glu-meso-2,6-diaminopimeloyl-D-ala-D-ala → H+ + Three linked disacharide pentapeptide murein units (uncrosslinked, middle of chain) + Undecaprenyl diphosphate  (extracellular space)
   Genes: WP_002529244.1

46. Murein crosslinking transpeptidase 1A:(A2pm->D-ala) (periplasm) (MCTP2Aex)
   Three linked disacharide pentapeptide murein units (uncrosslinked, middle of chain) → 2 D-Alanine + Three disacharide linked murein units (pentapeptide crosslinked tetrapeptide (A2pm->D-ala) tetrapeptide corsslinked tetrapeptide (A2pm->D-ala)) (middle of chain)  (extracellular space)
   Genes: WP_002529244.1

47. Undecaprenyl-diphosphatase (UDCPDP)
   H2O + Undecaprenyl diphosphate → H+ + Phosphate + Undecaprenyl phosphate  (cytosol)
   Genes: K6J76_RS11490

48. GDP-mannose phyrophosphatase (GDPMNP), EC 3.6.1.21
   GDP-D-mannose + H2O → GMP + 2 H+ + D-Mannose 1-phosphate  (cytosol)

49. Mannose-1-phosphate guanylyltransferase (GDP) (MAN1PT2), EC 2.7.7.22
   GDP + H+ + D-Mannose 1-phosphate → GDP-D-mannose + Phosphate  (cytosol)
   Genes: WP_007434004.1